A KEGG organism pathway
Organism: Zobellella sp. An-6 (Prokaryotes > Bacteria > other Gammaproteobacteria > Aeromonadales)
Projected from a reference pathway through KEGG orthologs, so not all of it need apply to this organism.
Only part of this genome's gene assignments is listed here.

[Reactions]
  2-Hydroxy-2,4-pentadienoate => 4-Hydroxy-2-oxopentanoate. 2-Hydroxy-2,4-pentadienoate + H2O <=> 4-Hydroxy-2-oxopentanoate (R02601, EC 4.2.1.80). Catalysed by 2-keto-4-pentenoate hydratase: mhpD (ACT7DK_15330).
  4-Hydroxy-2-oxopentanoate => Pyruvate + Acetaldehyde. Acetaldehyde + Pyruvate <=> 4-Hydroxy-2-oxopentanoate (R00750, EC 4.1.3.39). Catalysed by 4-hydroxy 2-oxovalerate aldolase: dmpG (ACT7DK_15320).
  Toluate => cis-1,2-Dihydroxy-4-methylcyclohexa-3,5-diene-1-carboxylate. Toluate + Oxygen + NADH + H+ <=> cis-1,2-Dihydroxy-4-methylcyclohexa-3,5-diene-1-carboxylate + NAD+ (R05290, EC 1.14.12.-). Catalysed by benzoate/toluate 1,2-dioxygenase subunit beta: benB (ACT7DK_19550).
  o-Toluate => 1,2-Dihydroxy-6-methylcyclohexa-3,5-dienecarboxylate. o-Toluate + Oxygen + NADH + H+ <=> 1,2-Dihydroxy-6-methylcyclohexa-3,5-dienecarboxylate + NAD+ (R05428, EC 1.14.12.-). Catalysed by benzoate/toluate 1,2-dioxygenase subunit beta: benB.
  m-Methylbenzoate => 1,6-Dihydroxy-5-methylcyclohexa-2,4-dienecarboxylate. m-Methylbenzoate + NADH + Oxygen + H+ <=> 1,6-Dihydroxy-5-methylcyclohexa-2,4-dienecarboxylate + NAD+ (R05665, EC 1.14.12.-). Catalysed by benzoate/toluate 1,2-dioxygenase subunit beta: benB.
  Toluate => cis-1,2-Dihydroxy-4-methylcyclohexa-3,5-diene-1-carboxylate. Toluate + Oxygen + NADPH + H+ <=> cis-1,2-Dihydroxy-4-methylcyclohexa-3,5-diene-1-carboxylate + NADP+ (R05291, EC 1.14.12.-). Catalysed by benzoate/toluate 1,2-dioxygenase subunit beta: benB.

Name of this pathway: Xylene degradation - Zobellella sp. An-6
KEGG pathway zon00622
Class: Metabolism > Xenobiotics biodegradation and metabolism
